One subsystem of AGORA2 Staphylococcus aureus LVP5, a genome-scale metabolic model of Staphylococcus aureus LVP5, version 2.01: 6 reactions and 5 genes.

1. Dimethylallyltranstransferase, EC 2.5.1.1
   Dimethylallyl diphosphate + Isopentenyl diphosphate => Geranyl diphosphate + Diphosphate  (cytosol)
   Genes: unknown gene and G350_RS0102080 and unknown genes
   Rhea 22411; KEGG R01658; MetaNetX MNXR97512

2. Geranyltranstransferase, EC 2.5.1.10
   Geranyl diphosphate + Isopentenyl diphosphate => Farnesyl diphosphate + Diphosphate  (cytosol)
   Genes: unknown genes and G350_RS0102080 and unknown gene
   Rhea 19364; KEGG R02003; MetaNetX MNXR99634

3. farnesyl-diphosphate:farnesyl-diphosphate farnesyltransferase (4,4-diapophytoene forming)
   2 Farnesyl diphosphate => Dehydrosqualene + 2 Diphosphate  (cytosol)
   Genes: G350_RS0103670
   MetaNetX MNXR67183

4. Farnesyltranstransferase, EC 2.5.1.29
   Farnesyl diphosphate + Isopentenyl diphosphate => 2-trans,6-trans,10-trans-geranylgeranyl diphosphate(3-) + Diphosphate  (cytosol)
   Genes: G350_RS0101795 or G350_RS0101805
   MetaNetX MNXR55435

5. Farnesyltranstransferase (Trans, Trans, Cis-Geranylgeranyl Diphosphate-Generating), EC 2.5.1.-
   Farnesyl diphosphate + Isopentenyl diphosphate => Diphosphate + trans,trans,cis-Geranylgeranyl diphosphate  (cytosol)
   Genes: G350_RS0107230
   MetaNetX MNXR99666

6. (R)-Mevalonate:NADP+ Oxidoreductase (Coa Acylating), EC 1.1.1.34
   CoA + (R)-mevalonate + 2 NADP+ <=> 2 H+ + Hydroxymethylglutaryl-CoA + 2 NADPH  (cytosol)
   MetaNetX MNXR2981

Subsystem: Cholesterol metabolism